output_orthofinder_from_ec042 (PaulineGHG/aucomana): Reactions with no subsystem (part 3 of 3)
Organism: an organism or community that the file does not name
517 reactions and 511 genes.

346. ribonuclease I (RXN-19933)
   an [RNA] containing uridine + H2O => an [RNA]-3'-uridine-3'-phosphate + a 5'-hydroxy-ribonucleotide-3'-[RNA] + H+  (cytosol)
   Genes: ECIAI1_0595

347. ribonuclease I (RXN-19934)
   an [RNA] containing cytidine => an [RNA]-3'-cytidine-2',3'-cyclophosphate + a 5'-hydroxy-ribonucleotide-3'-[RNA]  (cytosol)
   Genes: ECIAI1_0595

348. ribonuclease I (RXN-19935)
   an [RNA]-3'-cytidine-2',3'-cyclophosphate + H2O => an [RNA]-3'-cytidine-3'-phosphate + H+  (cytosol)
   Genes: ECIAI1_0595

349. ribonuclease I (RXN-19936)
   an [RNA] containing uridine => an [RNA]-3'-uridine-2',3'-cyclophosphate + a 5'-hydroxy-ribonucleotide-3'-[RNA]  (cytosol)
   Genes: ECIAI1_0595

350. ribonuclease I (RXN-19937)
   an [RNA]-3'-uridine-2',3'-cyclophosphate + H2O => an [RNA]-3'-uridine-3'-phosphate + H+  (cytosol)
   Genes: ECIAI1_0595

351. putative sulfatase (RXN-20165)
   4-nitrocatecholsulfate + H2O => H+ + 4-nitrocatechol + sulfate  (cytosol)
   Genes: (ECIAI1_3322) or (ECIAI1_1508) or (ECIAI1_3856)

352. quinate/shikimate dehydrogenase (RXN-20483)
   L-quinate + NAD+ => 3-dehydroquinate + NADH + H+  (cytosol)
   Genes: ECIAI1_1745

353. glycerophosphoryl diester phosphodiesterase (RXN-20557)
   an sn-glycero-3-phospho-N-(acyl)ethanolamine + H2O => an N-acylethanolamine + sn-glycerol 3-phosphate + H+  (cytosol)
   Genes: (ECIAI1_2317) or (ECIAI1_3593)

354. 3-dehydroquinate synthase (RXN-20673)
   3-deoxy-D-arabino-heptulosonate 7-phosphate => 3-deoxy-D-arabino-heptulopyranuronate 7-phosphate  (cytosol)
   Genes: ECIAI1_3527

355. 3-dehydroquinate synthase (RXN-20674)
   3-deoxy-D-arabino-heptulopyranuronate 7-phosphate => 3-dehydroquinate + phosphate  (cytosol)
   Genes: ECIAI1_3527

356. tRNA 2-selenouridine synthase (RXN-20762)
   a 5-carboxymethylaminomethyl-2-thiouridine34 in tRNA + geranyl diphosphate + selenophosphate + H2O => a 5-carboxymethylaminomethyl-2-selenouridine34 in tRNA + (2E)-3,7-dimethylocta-2,6-diene-1-thiol + diphosphate + phosphate  (cytosol)
   Genes: ECIAI1_0506

357. beta-lactamase (RXN-20894)
   ampicillin + H2O => (4S)-2-[(S)-[(2R)-2-amino-2-phenylacetamido](carboxylato)methyl]-5,5-dimethyl-1,3-thiazolidine-4-carboxylate + H+  (cytosol)
   Genes: ECIAI1_4387

358. putative amino acid racemase (RXN-20895)
   L-leucine <=> D-leucine  (cytosol)
   Genes: ECIAI1_3084

359. subunit of palmitoyl transferase for Lipid A (RXN-20913)
   a 1-palmitoyl-2-acyl-phosphatidylserine + lipid A-core oligosaccharide (E. coli K-12 core type) => a hepta-acylated core oligosaccharide lipid A (E. coli K-12 type) + a 2-acyl-1-lyso-phosphatidylserine  (cytosol)
   Genes: ECIAI1_0606

360. subunit of palmitoyl transferase for Lipid A (RXN-20914)
   a 1-palmitoyl-2-acyl-phosphatidylethanolamine + lipid A-core oligosaccharide (E. coli K-12 core type) => a hepta-acylated core oligosaccharide lipid A (E. coli K-12 type) + a 2-acyl-1-lyso-phosphatidylethanolamine  (cytosol)
   Genes: ECIAI1_0606

361. subunit of palmitoyl transferase for Lipid A (RXN-20915)
   a 1-palmitoyl-2-acyl-phosphatidylglycerol + lipid A-core oligosaccharide (E. coli K-12 core type) => a hepta-acylated core oligosaccharide lipid A (E. coli K-12 type) + a 2-acyl-1-lyso-phosphatidylglycerol  (cytosol)
   Genes: ECIAI1_0606

362. subunit of palmitoyl transferase for Lipid A (RXN-20916)
   a 1-palmitoyl-2-acyl-sn-glycerol 3-phosphate + lipid A-core oligosaccharide (E. coli K-12 core type) => a hepta-acylated core oligosaccharide lipid A (E. coli K-12 type) + a 2-acyl-sn-glycerol 3-phosphate  (cytosol)
   Genes: ECIAI1_0606

363. subunit of palmitoyl transferase for Lipid A (RXN-20918)
   a 1-palmitoyl-2-acyl-sn-glycero-3-phosphocholine + α-D-Kdo-(2→4)-α-D-Kdo-(2→6)-lipid A (E. coli) => a 2-acyl-sn-glycero-3-phosphocholine + hepta-acylated Kdo2 lipid A (E. coli)  (cytosol)
   Genes: ECIAI1_0606

364. lysophospholipase L2 (RXN-16225)
   a 2-acyl-sn-glycero-3-phosphocholine + H2O => a carboxylate + sn-glycero-3-phosphocholine + H+  (cytosol)
   Genes: ECIAI1_4020

365. subunit of palmitoyl transferase for Lipid A (RXN-20919)
   1,2-dipalmitoyl-phosphatidylserine + lipid IVA (E. coli) => lipid IVB + 2-palmitoyl-sn-glycero-3-phosphoserine  (cytosol)
   Genes: ECIAI1_0606

366. 2,4-dienoyl-CoA reductase [NADPH] (RXN-20994)
   a (2E,4E)-2,4-dienoyl-CoA + NADPH + H+ => a (2E)-2-enoyl-CoA + NADP+  (cytosol)
   Genes: ECIAI1_3228

367. 2,4-dienoyl-CoA reductase [NADPH] (RXN-20995)
   a (2E,4Z)-2,4-dienoyl-CoA + NADPH + H+ => a (2E)-2-enoyl-CoA + NADP+  (cytosol)
   Genes: ECIAI1_3228

368. lysophospholipase L2 (RXN-21069)
   a lyso-phospholipid + H2O => a carboxylate + a glycerophosphodiester + H+  (cytosol)
   Genes: ECIAI1_4020

369. anaerobic ribonucleoside-triphosphate reductase (RXN-21262)
   ATP + a reduced thioredoxin => dATP + an oxidized thioredoxin + H2O  (cytosol)
   Genes: ECIAI1_4470

370. anaerobic ribonucleoside-triphosphate reductase (RXN-21263)
   GTP + a reduced thioredoxin => dGTP + an oxidized thioredoxin + H2O  (cytosol)
   Genes: ECIAI1_4470

371. formamidopyrimidine-DNA glycosylase (RXN-21266)
   a purine base lesion in DNA + H2O => a [DNA]-nucleotide-3'-phosphate + a 5'-phospho-[DNA] + 4-oxo-2-pentenal + a modified nucleobase  (cytosol)
   Genes: ECIAI1_3805

372. endonuclease V (RXN-21350)
   a deoxyinosine in DNA + H2O => a deoxyinosine-[DNA]-3'-hydroxyl + a 5'-phospho-[DNA] + H+  (cytosol)
   Genes: ECIAI1_4213

373. Beta-hexosaminidase (RXN-21432)
   N-acetyl-β-D-glucosaminyl-(1 → 4)-N-acetyl-β-D-muramate + H2O => N-acetyl-β-D-glucosamine + N-acetyl-D-muramate  (cytosol)
   Genes: ECIAI1_1144

374. porphobilinogen deaminase (RXN-21526)
   a holo-[hydroxymethylbilane synthase] + porphobilinogen => a holo [hydroxymethylbilane synthase] ES intermediate + ammonium  (cytosol)
   Genes: ECIAI1_3991

375. porphobilinogen deaminase (RXN-21527)
   a holo [hydroxymethylbilane synthase] ES intermediate + porphobilinogen => a [hydroxymethylbilane synthase] ES2 intermediate + ammonium  (cytosol)
   Genes: ECIAI1_3991

376. putative aldehyde ferredoxin oxidoreductase (RXN-21604)
   crotonaldehyde + H2O + 2 an oxidized ferredoxin [iron-sulfur] cluster => crotonate + 3 H+ + 2 a reduced ferredoxin [iron-sulfur] cluster  (cytosol)
   Genes: ECIAI1_1724

377. putative aldehyde ferredoxin oxidoreductase (RXN-21606)
   1-propanal + H2O + 2 an oxidized ferredoxin [iron-sulfur] cluster => 2 a reduced ferredoxin [iron-sulfur] cluster + propanoate + 3 H+  (cytosol)
   Genes: ECIAI1_1724

378. putative aldehyde ferredoxin oxidoreductase (RXN-21607)
   glutaraldehyde + H2O + 2 an oxidized ferredoxin [iron-sulfur] cluster => glutarate semialdehyde + 2 a reduced ferredoxin [iron-sulfur] cluster + 3 H+  (cytosol)
   Genes: ECIAI1_1724

379. ornithine N-succinyltransferase (RXN-7561)
   L-ornithine + succinyl-CoA => N2-succinyl-L-ornithine + CoA + H+  (cytosol)
   Genes: ECIAI1_1808

380. probable hydroxyacylglutathione hydrolase (RXN-7919)
   H2O + S-(2-hydroxyacyl)glutathione => glutathione + a 2-hydroxy carboxylate + H+  (cytosol)
   Genes: ECIAI1_0220

381. histidinol dehydrogenase (RXN-8001)
   histidinol + 2 NAD+ + H2O => L-histidine + 2 NADH + 3 H+  (cytosol)
   Genes: ECIAI1_2090

382. probable tartrate dehydrogenase/decarboxylase (D-malate dehydrogenase [decarboxylating]) (RXN-8643)
   meso-tartrate + NAD+ <=> H+ + 2-hydroxy-3-oxosuccinate + NADH  (cytosol)
   Genes: ECIAI1_1869

383. probable tartrate dehydrogenase/decarboxylase (D-malate dehydrogenase [decarboxylating]) (TARTRATE-DEHYDROGENASE-RXN)
   NAD+ + L-tartrate <=> H+ + NADH + 2-hydroxy-3-oxosuccinate  (cytosol)
   Genes: ECIAI1_1869

384. peptide methionine sulfoxide reductase (RXN-8668)
   a protein-L-methionine-(S)-S-oxide + a reduced thioredoxin => a [protein]-L-methionine + an oxidized thioredoxin + H2O  (cytosol)
   Genes: ECIAI1_4452

385. 4-alpha-glucanotransferase (RXN-9023)
   an α-limit dextrin <=> a α-limit dextrin with short branches  (cytosol)
   Genes: ECIAI1_3560

386. putative Asp/Glu/Hydantoin racemase (RXN-9387)
   (5R)-5-benzyl-hydantoin <=> (5S)-5-benzyl-hydantoin  (cytosol)
   Genes: ECIAI1_2950

387. putative Asp/Glu/Hydantoin racemase (RXN-9781)
   a D-5-monosubstituted hydantoin <=> an L-5-monosubstituted hydantoin  (cytosol)
   Genes: ECIAI1_2950

388. ATPase (regulatory ATPase variant A) (RXN0-1061)
   an unfolded protein + ATP + H2O => a protein + ADP + phosphate + H+  (cytosol)
   Genes: ECIAI1_3930

389. tail-specific protease (3.4.21.102-RXN)
   a protein + H2O => 2 a peptide + 2 H+  (cytosol)
   Genes: ECIAI1_1901

390. protease Do precursor (3.4.21.107-RXN)
   H2O + a protein => 2 a peptide + 2 H+  (cytosol)
   Genes: ECIAI1_0160

391. ATP-dependent protease La (3.4.21.53-RXN)
   a protein + H2O => 2 a peptide + 2 H+  (cytosol)
   Genes: ECIAI1_0443

392. outer membrane protein A (3.4.21.87-RXN)
   H2O + a protein => 2 a peptide  (cytosol)
   Genes: ECIAI1_0998

393. ATP-dependent clp protease proteolytic subunit (3.4.21.92-RXN)
   a protein + ATP + 2 H2O => 2 a peptide + ADP + phosphate + 3 H+  (cytosol)
   Genes: ECIAI1_0441

394. putative prophage endopeptidase (3.4.24.11-RXN)
   H2O + a protein => 2 a peptide + 2 H+  (cytosol)
   Genes: ECIAI1_0778

395. protease III precursor (pitrilysin) (3.4.24.55-RXN)
   a protein + H2O => 2 a peptide + 2 H+  (cytosol)
   Genes: ECIAI1_2929

396. tRNA-specific adenosine deaminase (RXN0-1081)
   H+ + an adenosine34 in [tRNAArg2] + H2O => an inosine34 in [tRNAArg2] + ammonium  (cytosol)
   Genes: ECIAI1_2614

397. lipoate--GcvH protein ligase (RXN0-1141)
   [glycine cleavage system lipoyl-carrier protein]-L-lysine + ATP + (R)-lipoate => AMP + diphosphate + a [glycine-cleavage complex H protein] N6-[(R)-lipoyl]-L-lysine + H+  (cytosol)
   Genes: ECIAI1_4609

398. dihydrouridine synthase (RXN0-1281)
   a uridine in tRNA + NADPH + H+ => a 5,6-dihydrouridine in tRNA + NADP+  (cytosol)
   Genes: (ECIAI1_3403) or (ECIAI1_4280) or (ECIAI1_2217)

399. tRNA 2-selenouridine synthase (RXN0-2281)
   selenophosphate + a 5-[(methylamino)methyl]-2-thiouridine34 in tRNA + geranyl diphosphate + H2O => a 5-methylaminomethyl-2-selenouridine34 in tRNA + (2E)-3,7-dimethylocta-2,6-diene-1-thiol + diphosphate + phosphate  (cytosol)
   Genes: ECIAI1_0506

400. puative trans-aconitate methyltransferase (RXN0-2441)
   S-adenosyl-L-methionine + trans-aconitate => (E)-3-(methoxycarbonyl)pent-2-enedioate + S-adenosyl-L-homocysteine  (cytosol)
   Genes: ECIAI1_1531

401. uracil-DNA glycosylase (RXN0-2584)
   a uracil in DNA + H2O => an apyrimidinic site in DNA + uracil  (cytosol)
   Genes: ECIAI1_2697

402. exodeoxyribonuclease V (RXN0-2605)
   a double stranded DNA + H2O => a 5'-phosphooligonucleotide  (cytosol)
   Genes: (ECIAI1_2930) or (ECIAI1_2927) or (ECIAI1_2928)

403. excinuclease Cho (RXN0-2621)
   DNA with lesion + H2O => DNA without lesion  (cytosol)
   Genes: ECIAI1_1802

404. A/G-specific adenine glycosylase (RXN0-2661)
   DNA with adenine:7,8-dihydro-8-oxoguanine mismatch + H2O => an apurinic site within DNA + adenine  (cytosol)
   Genes: ECIAI1_3094

405. cysteine sulfinate desulfinase (RXN0-279)
   3-sulfino-L-alanine + H2O => H+ + L-alanine + sulfite  (cytosol)
   Genes: ECIAI1_2920

406. blue copper oxidase precursor (copper efflux oxidase) (RXN0-2943)
   2,3-dihydroxybenzoate + dioxygen => 2 H+ + 2-carboxymuconate  (cytosol)
   Genes: ECIAI1_0121

407. blue copper oxidase precursor (copper efflux oxidase) (RXN0-2945)
   4 Cu+ + 4 H+ + dioxygen => 4 Cu2+ + 2 H2O  (cytosol)
   Genes: ECIAI1_0121

408. copper-transporting P-type ATPase (TRANS-RXN-178)
   Cu2+ [cytosol] + ATP [cytosol] + H2O [cytosol] => Cu2+ [extracellular] + ADP [cytosol] + phosphate [cytosol] + H+ [cytosol]
   Genes: ECIAI1_0487

409. N-methyl-L-tryptophan oxidase (RXN0-301)
   dioxygen + H2O + N-methyl-L-tryptophan => hydrogen peroxide + formaldehyde + L-tryptophan  (cytosol)
   Genes: ECIAI1_1094

410. putative aldehyde ferredoxin oxidoreductase (RXN-21602)
   formaldehyde + H2O + 2 an oxidized ferredoxin [iron-sulfur] cluster => formate + 3 H+ + 2 a reduced ferredoxin [iron-sulfur] cluster  (cytosol)
   Genes: ECIAI1_1724

411. NADH oxidoreductase (RXN0-307)
   an oxidized hybrid-cluster protein + NADH => a reduced hybrid-cluster protein + NAD+  (cytosol)
   Genes: ECIAI1_0912

412. isoaspartyl dipeptidase (RXN0-3241)
   β-aspartyl dipeptide + H2O => L-aspartate + a proteinogenic amino acid  (cytosol)
   Genes: ECIAI1_4545

413. alkaline phosphatase isozyme conversion protein (RXN0-3261)
   a [protein] with an N-terminal L-arginine + H2O => L-arginine + a peptide  (cytosol)
   Genes: ECIAI1_2856

414. hydrogenase 3 maturation protease (RXN0-3364)
   a precursor of large subunit of hydrogenase 3 + H2O => a C terminal 32 amino-acid peptide + a large subunit of hydrogenase 3  (cytosol)
   Genes: ECIAI1_2811

415. penicillin-binding protein 7 (RXN0-3461)
   peptidoglycan D-alanyl-DAP crosslink + H2O => peptidoglycan tetrapeptide, glycan chain 1 + peptidoglycan tetrapeptide, glycan chain 2  (cytosol)
   Genes: ECIAI1_2212

416. heme-regulated cyclic AMP phosphodiesterase (direct oxygen sensor protein) (RXN0-4181)
   cyclic di-3',5'-guanylate + H2O => H+ + 5'-phosphoguanylyl(3'→5')guanosine  (cytosol)
   Genes: ECIAI1_1499

417. helicase IV (RXN0-4261)
   ATP + H2O + a supercoiled duplex DNA => ADP + phosphate + 2 a single stranded DNA  (cytosol)
   Genes: (ECIAI1_1003) or (ECIAI1_4283) or (ECIAI1_1705) or (ECIAI1_0837) or (ECIAI1_2266) or (ECIAI1_0059) or (ECIAI1_0146) or (ECIAI1_1408) or (ECIAI1_1705)

418. NADH pyrophosphatase (RXN0-4401)
   NADH + H2O => AMP + reduced β-nicotinamide D-ribonucleotide + 2 H+  (cytosol)
   Genes: ECIAI1_4211

419. lipopolysaccharide heptosyltransferase 1 (RXN0-5057)
   α-Kdo-(2->4)-α-Kdo-(2->6)-lipid IVA (E. coli) + ADP-L-glycero-β-D-manno-heptose => H+ + heptosyl-Kdo2-lipid IVA + ADP  (cytosol)
   Genes: ECIAI1_3793

420. 2'-5' RNA ligase (RXN0-5062)
   a 5'-half-tRNA molecule with a 2',3'-cyclic phosphate end + a 3'-half-tRNA molecule with a 5'-OH end <=> a ligated tRNA with a 2'-5' linkage  (cytosol)
   Genes: ECIAI1_0145

421. N-ethylmaleimide reductase (RXN0-5101)
   N-ethylmaleimide + NADPH + H+ => N-ethylsuccinimide + NADP+  (cytosol)
   Genes: ECIAI1_1702

422. transposase (RXN0-5131)
   an insertion sequence element IS30 <=> an insertion sequence IS30 with integrated transposon  (cytosol)
   Genes: (ECIAI1_0130) or (ECIAI1_2322) or (ECIAI1_3554) or (ECIAI1_0806) or (ECIAI1_4438 and ECIAI1_1428) or (ECIAI1_2060) or (ECIAI1_2381) or (ECIAI1_4439 and ECIAI1_1429 and ECIAI1_1862) or (ECIAI1_2061)

423. DNA-3-methyladenine glycosylase 1 (RXN0-5189)
   an N3-methyladenine in DNA + H2O => an apurinic site within DNA + 3-methyladenine  (cytosol)
   Genes: ECIAI1_3714

424. membrane-bound lytic murein transglycosylase E (RXN0-5190)
   a peptidoglycan dimer (generic) => a lipid II + GlcNAc-1,6-anhydro-MurNAc-pentapeptide  (cytosol)
   Genes: (ECIAI1_1211) or (ECIAI1_2613) or (ECIAI1_2793) or (ECIAI1_3096) or (ECIAI1_0219) or (ECIAI1_2966)

425. penicillin-binding protein 5 (D-alanyl-D-alanine carboxypeptidase) (3.4.16.4-RXN)
   a lipid II + H2O => a N-acetylglucosamine--N-acetylmuramyl-(tetrapeptide) pyrophosphoryl-undecaprenol + D-alanine  (cytosol)
   Genes: (ECIAI1_0615) or (ECIAI1_2080) or (ECIAI1_3330) or (ECIAI1_0878)

426. peptidoglycan synthetase (penicillin-binding protein 3) (RXN-14712)
   a peptidoglycan + a lipid II => a peptidoglycan + di-trans,octa-cis-undecaprenyl diphosphate  (cytosol)
   Genes: (ECIAI1_0083) or (ECIAI1_0147)

427. prophage lysozyme (3.2.1.17-RXN)
   a peptidoglycan + H2O => a N-acetylmuramoyl-pentapeptide-diphosphoundecaprenol + N-Acetyl-D-glucosamine  (cytosol)
   Genes: ECIAI1_1597

428. probable N-acetylmuramoyl-L-alanine amidase (3.4.24.32-RXN)
   a peptidoglycan + H2O => ditrans,octacis-undecaprenyldiphospho-N-acetyl-(N-acetylglucosaminyl)muramate + a peptidoglycan pentapeptide  (cytosol)
   Genes: (ECIAI1_2925) or (ECIAI1_2492) or (ECIAI1_4402)

429. peptidase B (aminopeptidase B) (RXN0-5204)
   a PepB aminopeptidase substrate + H2O => a proteinogenic amino acid + a peptide  (cytosol)
   Genes: ECIAI1_2575

430. lead, cadmium, zinc and mercury-transporting ATPase (RXN0-5205)
   Zn2+ [cytosol] + ATP [cytosol] + H2O [cytosol] => Zn2+ [extracellular] + ADP [cytosol] + phosphate [cytosol] + H+ [cytosol]
   Genes: ECIAI1_3616

431. serine hydroxymethyltransferase (RXN0-5234)
   DL-allothreonine => acetaldehyde + glycine  (cytosol)
   Genes: ECIAI1_2604

432. NADH-quinone oxidoreductase (RXN0-5330-YEAST)
   ubiquinone-6 + NADH + H+ => ubiquinol-6 + NAD+  (cytosol)
   Genes: (ECIAI1_2362) or (ECIAI1_2357) or (ECIAI1_2360) or (ECIAI1_2350) or (ECIAI1_2359) or (ECIAI1_2356) or (ECIAI1_2351) or (ECIAI1_2353) or (ECIAI1_2358) or (ECIAI1_2355) or (ECIAI1_2354) or (ECIAI1_2361) or (ECIAI1_2352)

433. FMN-dependent NADH-azoreductase (RXN0-5375)
   2 H+ + methyl red + 2 NADH => anthranilate + N,N-dimethyl-1,4-phenylenediamine + 2 NAD+  (cytosol)
   Genes: ECIAI1_1407

434. ribosomal protein L11 methyltransferase (RXN0-5419)
   S-adenosyl-L-methionine + a non-methylated ribosomal protein L11 => a methylated ribosomal protein L11 + S-adenosyl-L-homocysteine  (cytosol)
   Genes: ECIAI1_3402

435. probable GTPase (RXN0-5462)
   GTP + H2O => H+ + GDP + phosphate  (cytosol)
   Genes: ECIAI1_4396

436. biotin sulfoxide reductase (RXN0-6277)
   d-biotin d-sulfoxide + a reduced thioredoxin => biotin + an oxidized thioredoxin + H2O  (cytosol)
   Genes: ECIAI1_3716

437. thiosulfate sulfurtransferase (RXN0-6359)
   a sulfurated + hydrogen cyanide => an unsulfurated + thiocyanate + H+  (cytosol)
   Genes: (ECIAI1_3568) or (ECIAI1_1818)

438. putative thiosulfate sulfurtransferase (RXN0-6385)
   thiosulfate + a reduced thioredoxin => an oxidized thioredoxin + sulfite + hydrogen sulfide + H+  (cytosol)
   Genes: (ECIAI1_3568) or (ECIAI1_1818)

439. putative ribosomal RNA small subunit methyltransferase D (RXN0-6515)
   S-adenosyl-L-methionine + a guanine966 in 16S rRNA => S-adenosyl-L-homocysteine + an N2-methylguanine966 in 16S rRNA + H+  (cytosol)
   Genes: (ECIAI1_3230) or (ECIAI1_4593)

440. ribonuclease E (RXN0-6521)
   RNase E mRNA processing substrate + H2O => RNase E processing product mRNA + an mRNA fragment  (cytosol)
   Genes: ECIAI1_1120

441. ribonuclease E (RXN0-6522)
   a 9S rRNA + 2 H2O => a 5S rRNA + 2 an rRNA fragment  (cytosol)
   Genes: ECIAI1_1120

442. ribonuclease E (RXN0-6523)
   RNase G degradation substrate mRNA + H2O => 2 an mRNA fragment  (cytosol)
   Genes: ECIAI1_1120

443. exoribonuclease II (RXN0-6524)
   RNase II poly-A substrate mRNA + H2O => RNase II substrate with no poly-A tail + AMP  (cytosol)
   Genes: ECIAI1_1311

444. exoribonuclease II (RXN0-6525)
   mutated tRNA + H2O => a nucleoside 5'-monophosphate  (cytosol)
   Genes: ECIAI1_1311

445. CTP pyrophosphohydrolase (RXN0-6957)
   2-hydroxy-dATP + H2O => 2-hydroxy-dAMP + diphosphate + H+  (cytosol)
   Genes: ECIAI1_1820

446. alkanesulfonate monooxygenase (RXN0-6973)
   1-butanesulfonate + dioxygen + FMNH2 => 1-butanal + sulfite + H2O + FMN + 2 H+  (cytosol)
   Genes: ECIAI1_0976

447. putative aldehyde ferredoxin oxidoreductase (RXN-21605)
   1-butanal + 2 an oxidized ferredoxin [iron-sulfur] cluster + H2O => butanoate + 3 H+ + 2 a reduced ferredoxin [iron-sulfur] cluster  (cytosol)
   Genes: ECIAI1_1724

448. 6-phospho-beta-glucosidase (RXN0-6994)
   methyl β-D-glucoside 6-phosphate + H2O => β-D-glucose 6-phosphate + methanol  (cytosol)
   Genes: (ECIAI1_1546 and ECIAI1_3020) or (ECIAI1_1794) or (ECIAI1_2808)

449. (catalase-peroxidase (hydroperoxidase I) (RXN-14189)
   methanol + hydrogen peroxide => formaldehyde + 2 H2O  (cytosol)
   Genes: (ECIAI1_4151) or (ECIAI1_1792)

450. murein peptide ligase (RXN0-7022)
   UDP-N-acetyl-α-D-muramate + L-alanyl-γ-D-glutamyl-meso-2,6-diaminopimeloyl-D-alanine + ATP => UDP-N-acetylmuramoyl-L-alanyl-γ-D-glutamyl-meso-2,6-diaminopimeloyl-D-alanine + ADP + phosphate + H+  (cytosol)
   Genes: ECIAI1_4465

451. ribonuclease R (RXN0-7023)
   RNase R degradation substrate RNA + H2O => a nucleoside 5'-monophosphate + a diribonucleotide  (cytosol)
   Genes: ECIAI1_4412

452. CTP pyrophosphohydrolase (RXN0-7291)
   ppGpp + 2 H2O => pGp + 2 phosphate + 2 H+  (cytosol)
   Genes: ECIAI1_1820

453. putative amino acid racemase (RXN1G01-46)
   L-glutamine <=> D-glutamine  (cytosol)
   Genes: ECIAI1_3084

454. cyclopropane-fatty-acyl-phospholipid synthase (RXN1G01-65)
   S-adenosyl-L-methionine + a [phospholipid]-palmitoleate => a [phospholipid]-8-(2-hexylcyclopropyl)octanoate + S-adenosyl-L-homocysteine + H+  (cytosol)
   Genes: ECIAI1_1713

455. dethiobiotin synthetase (RXN1ZN3-9)
   (7R,8S)-diaminononanoate + CO2 => (7R,8S)-8-amino-7-(carboxyamino)nonanoate + 2 H+  (cytosol)
   Genes: (ECIAI1_1643) or (ECIAI1_0813)

456. probable tartrate dehydrogenase/decarboxylase (D-malate dehydrogenase [decarboxylating]) (TARTRATE-DECARBOXYLASE-RXN)
   L-tartrate + H+ <=> D-glycerate + CO2  (cytosol)
   Genes: ECIAI1_1869

457. potassium-transporting ATPase (TRANS-RXN-2)
   ATP [cytosol] + H2O [cytosol] + K+ [extracellular] => ADP [cytosol] + phosphate [cytosol] + H+ [cytosol] + K+ [cytosol]
   Genes: (ECIAI1_0674) or (ECIAI1_0672) or (ECIAI1_0673)

458. ribose ABC transporter (TRANS-RXN-332)
   D-ribose [extracellular] + ATP [cytosol] + H2O [cytosol] => D-ribose [cytosol] + ADP [cytosol] + phosphate [cytosol] + H+ [cytosol]
   Genes: (ECIAI1_3933) or (ECIAI1_2226)

459. D-galactofuranose ABC transporter (TRANS-RXN-333)
   D-galactofuranose [extracellular] + ATP [cytosol] + H2O [cytosol] => D-galactofuranose [cytosol] + ADP [cytosol] + phosphate [cytosol] + H+ [cytosol]
   Genes: (ECIAI1_3933) or (ECIAI1_2226)

460. D-galactose ABC transporter (TRANS-RXN-334)
   D-galactose [extracellular] + ATP [cytosol] + H2O [cytosol] => D-galactose [cytosol] + ADP [cytosol] + phosphate [cytosol] + H+ [cytosol]
   Genes: (ECIAI1_3933) or (ECIAI1_2226)

461. G protein coupled Fe2+ transport (TRANS-RXN-424)
   Fe2+ [extracellular] + GTP [cytosol] + H2O [cytosol] => Fe2+ [cytosol] + GDP [cytosol] + phosphate [cytosol] + H+ [cytosol]
   Genes: ECIAI1_3552

462. ferritin-1 (RXN0-1483)
   4 Fe2+ + 4 H+ + dioxygen => 4 Fe3+ + 2 H2O  (cytosol)
   Genes: (ECIAI1_3473) or (ECIAI1_1990) or (ECIAI1_0121)

463. lead, cadmium, zinc and mercury-transporting ATPase (TRANS-RXN-452)
   Pb2+ [cytosol] + ATP [cytosol] + H2O [cytosol] => Pb2+ [extracellular] + ADP [cytosol] + phosphate [cytosol] + H+ [cytosol]
   Genes: ECIAI1_3616

464. galactose/methyl galactoside ABC transporter, ATP-binding protein (TRANS-RXN0-491)
   α-D-galactofuranose [extracellular] + ATP [cytosol] + H2O [cytosol] => α-D-galactofuranose [cytosol] + phosphate [cytosol] + ADP [cytosol] + H+ [cytosol]
   Genes: (ECIAI1_3933) or (ECIAI1_2226)

465. galactose/methyl galactoside ABC transporter, ATP-binding protein (TRANS-RXN0-492)
   β-D-galactofuranose [extracellular] + ATP [cytosol] + H2O [cytosol] => β-D-galactofuranose [cytosol] + ADP [cytosol] + phosphate [cytosol] + H+ [cytosol]
   Genes: (ECIAI1_3933) or (ECIAI1_2226)

466. tRNA (guanine-N(7)-)-methyltransferase (TRNA-GUANINE-N7--METHYLTRANSFERASE-RXN)
   S-adenosyl-L-methionine + a guanine46 in tRNA => an N7-methylguanine46 in tRNA + S-adenosyl-L-homocysteine  (cytosol)
   Genes: ECIAI1_3093

467. tRNA pseudouridine synthase A (TRNA-PSEUDOURIDINE-SYNTHASE-I-RXN)
   a uridine38-40 in tRNA => a pseudouridine38-40 in tRNA  (cytosol)
   Genes: (ECIAI1_3316) or (ECIAI1_2900) or (ECIAI1_0058) or (ECIAI1_2846) or (ECIAI1_2395)

468. tRNA (uracil-5)-methyltransferase (TRNA-URACIL-5--METHYLTRANSFERASE-RXN)
   S-adenosyl-L-methionine + a uracil54 in tRNA => a 5-methyluracil54 in tRNA + S-adenosyl-L-homocysteine + H+  (cytosol)
   Genes: ECIAI1_4175

469. GTP:uridine 5'-phosphotransferase (URKI-RXN)
   uridine + GTP => H+ + UMP + GDP  (cytosol)
   Genes: ECIAI1_2142

470. tyrosine-protein kinase (2.7.10.1-RXN)
   ATP + a [protein]-L-tyrosine => a [protein]-L-tyrosine phosphate + H+ + ADP  (cytosol)
   Genes: ECIAI1_2136 and ECIAI1_1022

471. protein-tyrosine phosphatase (PROTEIN-TYROSINE-PHOSPHATASE-RXN)
   a [protein]-L-tyrosine phosphate + H2O => phosphate + a [protein]-L-tyrosine  (cytosol)
   Genes: ECIAI1_2137

472. polyribonucleotide nucleotidyltransferase (2.7.7.8-RXN)
   a single-stranded RNA + phosphate <=> a single-stranded RNA + a nucleoside diphosphate  (cytosol)
   Genes: ECIAI1_3314

473. ribonuclease PH (TRNA-NUCLEOTIDYLTRANSFERASE-RXN)
   a ribonucleic acid + phosphate <=> a ribonucleic acid + a nucleoside diphosphate  (cytosol)
   Genes: ECIAI1_3814

474. DNA-directed RNA polymerase omega chain (DNA-DIRECTED-RNA-POLYMERASE-RXN)
   a nucleoside triphosphate + a ribonucleic acid <=> diphosphate + a ribonucleic acid  (cytosol)
   Genes: (ECIAI1_4202) or (ECIAI1_4201) or (ECIAI1_3445) or (ECIAI1_3821)

475. poly(A) polymerase (POLYNUCLEOTIDE-ADENYLYLTRANSFERASE-RXN)
   ATP + a ribonucleic acid => diphosphate + a ribonucleic acid  (cytosol)
   Genes: ECIAI1_0141

476. exodeoxyribonuclease III (3.1.11.2-RXN)
   a [DNA]-3'-hydroxyl + H2O => a [DNA]-3'-hydroxyl + a 2'-deoxyribonucleoside 5'-monophosphate  (cytosol)
   Genes: ECIAI1_1810

477. serine/threonine protein phosphatase 1 (3.1.3.16-RXN)
   a [protein] (L-serine/L-threonine) phosphate + H2O => a [protein] Ser/Thr + phosphate  (cytosol)
   Genes: (ECIAI1_1909) or (ECIAI1_2829)

478. putative serine protein kinase (PROTEIN-KINASE-RXN)
   a [protein] Ser/Thr + ATP => ADP + a [protein] (L-serine/L-threonine) phosphate + H+  (cytosol)
   Genes: ECIAI1_1847

479. alpha-amylase (3.2.1.1-RXN)
   H2O + starch => maltose + glucose  (cytosol)
   Genes: (ECIAI1_3738) or (ECIAI1_2013)

480. alpha-amylase (ALPHA-AMYL-RXN)
   a (1→4)-α-D-glucan + H2O => a (1→4)-α-D-glucan  (cytosol)
   Genes: (ECIAI1_3738) or (ECIAI1_2013)

481. maltodextrin glucosidase (MALTODEXGLUCOSID-RXN)
   a (1→4)-α-D-glucan + H2O => a (1→4)-α-D-glucan + D-glucopyranose  (cytosol)
   Genes: ECIAI1_1931 and ECIAI1_0403

482. 1,4-alpha-glucan branching enzyme (RXN-7710)
   a (1→4)-α-D-glucan => starch  (cytosol)
   Genes: ECIAI1_3578

483. alpha-amylase (RXN-1823)
   starch + H2O => a large-branched glucan  (cytosol)
   Genes: (ECIAI1_3738) or (ECIAI1_2013)

484. alpha-amylase (RXN0-5181)
   a (1→4)-α-D-glucan + H2O => a (1→4)-α-D-glucan + maltohexaose  (cytosol)
   Genes: (ECIAI1_3738) or (ECIAI1_2013)

485. chemotaxis protein methyltransferase (CHER-RXN)
   S-adenosyl-L-methionine + a [protein]-α-L-glutamate => S-adenosyl-L-homocysteine + a [protein]-L-glutamate-O5-methyl-ester  (cytosol)
   Genes: ECIAI1_1971

486. Chemotaxis response regulator protein-glutamate methylesterase (MCPMETEST-RXN)
   a [protein]-L-glutamate-O5-methyl-ester + H2O => a [protein]-α-L-glutamate + methanol + H+  (cytosol)
   Genes: ECIAI1_1970

487. dephosphorylation of isocitrate dehydrogenase enzyme (DEPHOSICITDEHASE-RXN)
   a phosphorylated isocitrate dehydrogenase + H2O => an isocitrate dehydrogenase + phosphate  (cytosol)
   Genes: ECIAI1_4237

488. isocitrate dehydrogenase kinase/phosphatase (PHOSICITDEHASE-RXN)
   an isocitrate dehydrogenase + ATP <=> a phosphorylated isocitrate dehydrogenase + ADP  (cytosol)
   Genes: ECIAI1_4237

489. hydroxylamine reductase (HYDROXYLAMINE-REDUCTASE-RXN)
   H+ + a reduced unknown two electron carrier + hydroxylamine => ammonium + H2O + an oxidized unknown electron carrier  (cytosol)
   Genes: ECIAI1_0913

490. D-amino acid dehydrogenase small subunit (RXN-7563)
   D-arginine + H2O + an oxidized unknown electron carrier => 5-guanidino-2-oxopentanoate + ammonium + a reduced unknown two electron carrier  (cytosol)
   Genes: ECIAI1_1206

491. isopentenyl-adenosine A37 tRNA methylthiolase (RXN-14480)
   S-adenosyl-L-methionine + N6-(3-methylbut-2-en-1-yl)-adenosine37 in tRNA + a sulfurated + a reduced unknown two electron carrier => N6-(3-methylbut-2-en-1-yl)-2-thioadenosine37 in tRNA + an unsulfurated + 5'-deoxyadenosine + L-methionine + an oxidized unknown electron carrier + H+  (cytosol)
   Genes: (ECIAI1_0696) or (ECIAI1_0645)

492. isopentenyl-adenosine A37 tRNA methylthiolase (RXN-14481)
   S-adenosyl-L-methionine + N6-(3-methylbut-2-en-1-yl)-2-thioadenosine37 in tRNA => N6-(3-methylbut-2-en-1-yl)-2-(methylsulfanyl)adenosine37 in tRNA + S-adenosyl-L-homocysteine + H+  (cytosol)
   Genes: (ECIAI1_0696) or (ECIAI1_0645)

493. isopentenyl-adenosine A37 tRNA methylthiolase (RXN0-5063)
   2 S-adenosyl-L-methionine + N6-(3-methylbut-2-en-1-yl)-adenosine37 in tRNA + a sulfurated + a reduced unknown two electron carrier => N6-(3-methylbut-2-en-1-yl)-2-(methylsulfanyl)adenosine37 in tRNA + S-adenosyl-L-homocysteine + an unsulfurated + 5'-deoxyadenosine + L-methionine + an oxidized unknown electron carrier + 2 H+  (cytosol)
   Genes: (ECIAI1_0696) or (ECIAI1_0645)

494. cysteine desulfurase (selenocysteine lyase) (SELENOCYSTEINE-LYASE-RXN)
   L-selenocysteine + a reduced unknown two electron carrier => L-alanine + selenide + an oxidized unknown electron carrier + 2 H+  (cytosol)
   Genes: ECIAI1_1732

495. deoxycytidine triphosphate deaminase (RXN-14118)
   H+ + CTP + H2O => UTP + ammonium  (cytosol)
   Genes: ECIAI1_2141

496. CTP synthetase (RXN-14325)
   ATP + UTP + ammonium => ADP + phosphate + CTP + 2 H+  (cytosol)
   Genes: ECIAI1_2888

497. phosphatidate cytidylyltransferase (RXN-20524)
   CTP + a 1-acyl-2-arachidonoyl-sn-glycerol 3-phosphate + H+ => a CDP-1-acyl-2-arachidonoyl-glycerol + diphosphate  (cytosol)
   Genes: ECIAI1_0174

498. anaerobic ribonucleoside-triphosphate reductase (RXN-21264)
   CTP + a reduced thioredoxin => dCTP + an oxidized thioredoxin + H2O  (cytosol)
   Genes: ECIAI1_4470

499. phosphatidate cytidylyltransferase (RXN0-5515)
   CTP + a 2,3,4-saturated 1,2-diacyl-sn-glycerol 3-phosphate + H+ => diphosphate + a CDP-2,3,4-saturated-diacylglycerol  (cytosol)
   Genes: ECIAI1_0174

500. multifunctional Cca protein [includes: tRNA nucleotidyltransferase; 2'-nucleotidase; 2',3'-cyclic phosphodiesterase; phosphatase] (TRNA-CYTIDYLYLTRANSFERASE-RXN)
   a tRNA precursor + 2 CTP + ATP => a tRNA containing a 3' CCA end + 3 diphosphate  (cytosol)
   Genes: ECIAI1_3204

501. anaerobic ribonucleoside-triphosphate reductase (RXN-21265)
   UTP + a reduced thioredoxin => dUTP + an oxidized thioredoxin + H2O  (cytosol)
   Genes: ECIAI1_4470

502. [protein-PII] uridylyltransferase (RXN0-7378)
   PIIPROTEIN-CPLX + UTP => CPLX0-8568 + diphosphate  (cytosol)
   Genes: ECIAI1_0164

503. [protein-PII] uridylyltransferase (RXN0-801)
   PROTEIN-PII2 + UTP => diphosphate + URIDYLYL-PII2  (cytosol)
   Genes: ECIAI1_0164

504. [protein-PII] uridylyltransferase (URITRANS-RXN)
   a PII protein + UTP <=> a uridylylated PII protein + diphosphate  (cytosol)
   Genes: ECIAI1_0164

505. phosphoglucosamine mutase (RXN-16424)
   a phosphorylated phosphoglucosamine mutase + D-glucosamine 6-phosphate <=> glucosamine 1,6-diphosphate + a phosphoglucosamine mutase  (cytosol)
   Genes: ECIAI1_3324

506. phosphoglucosamine mutase (RXN0-7139)
   glucosamine 1,6-diphosphate + a phosphoglucosamine mutase <=> α-D-glucosamine 1-phosphate + a phosphorylated phosphoglucosamine mutase  (cytosol)
   Genes: ECIAI1_3324

507. multiphosphoryl transfer protein 1 [includes phosphoenolpyruvate-protein phosphotransferase; phosphocarrier protein Hp; fructose-like phosphotransferase enzyme IIA component] (RXN-17354)
   phosphoenolpyruvate + a [PTS enzyme I]-L-histidine => pyruvate + a [PTS enzyme I]-Nπ-phospho-L-histidine  (cytosol)
   Genes: (ECIAI1_4156) or (ECIAI1_2474) or (ECIAI1_2937) or (ECIAI1_2449)

508. multiphosphoryl transfer protein 1 [includes phosphoenolpyruvate-protein phosphotransferase; phosphocarrier protein Hp; fructose-like phosphotransferase enzyme IIA component] (RXN-17355)
   an [HPr]-L-histidine + a [PTS enzyme I]-Nπ-phospho-L-histidine => a [PTS enzyme I]-L-histidine + an [HPr protein]-Nπ-phospho-L-histidine  (cytosol)
   Genes: (ECIAI1_4156) or (ECIAI1_2474) or (ECIAI1_2937) or (ECIAI1_2449)

509. membrane-bound lytic murein transglycosylase E (RXN-17391)
   a mature peptidoglycan(n) (meso-DAP containing) => a mature peptidoglycan(n) (meso-DAP containing) + GlcNAc-1,6-anhMurNAc-L-Ala-γ-D-Glu-DAP-D-Ala  (cytosol)
   Genes: (ECIAI1_2923) or (ECIAI1_1211) or (ECIAI1_2613) or (ECIAI1_2793) or (ECIAI1_3096) or (ECIAI1_0219) or (ECIAI1_2966)

510. RNA 3'-terminal phosphate cyclase (RXN-17928)
   an [RNA]-3'-ribonucleoside-3'-(5'-diphosphoadenosine) => an [RNA]-3'-ribonucleoside-2',3'-cyclophosphate + AMP + H+  (cytosol)
   Genes: ECIAI1_3563

511. RNA 3'-terminal phosphate cyclase (RXN-17930)
   ATP + an [RNA 3'-phosphate cyclase]-L-histidine => an [RNA 3'-phosphate cyclase]-Nτ-(5'-adenylyl)-L-histidine + diphosphate  (cytosol)
   Genes: ECIAI1_3563

512. RNA 3'-terminal phosphate cyclase (RXN-17931)
   an [RNA 3'-phosphate cyclase]-Nτ-(5'-adenylyl)-L-histidine + an [RNA]-3'-ribonucleoside-3'-phosphate + H+ => an [RNA]-3'-ribonucleoside-3'-(5'-diphosphoadenosine) + an [RNA 3'-phosphate cyclase]-L-histidine  (cytosol)
   Genes: ECIAI1_3563

513. Beta-hexosaminidase (RXN-18082)
   chitin + H2O => chitin + N-Acetyl-D-glucosamine  (cytosol)
   Genes: ECIAI1_1144

514. 3-mercaptopyruvate sulfurtransferase (RXN-18702)
   2-oxo-3-sulfanylpropanoate + a [3-mercaptopyruvate sulfurtransferase]-L-cysteine => a [3-mercaptopyruvate sulfurtransferase]-S-sulfanyl-L-cysteine + pyruvate  (cytosol)
   Genes: ECIAI1_2573

515. 3-mercaptopyruvate sulfurtransferase (RXN-18703)
   a [3-mercaptopyruvate sulfurtransferase]-S-sulfanyl-L-cysteine + a reduced thioredoxin => a [3-mercaptopyruvate sulfurtransferase]-L-cysteine + hydrogen sulfide + an oxidized thioredoxin  (cytosol)
   Genes: ECIAI1_2573

516. nitric oxide reductase FlRd-NAD(+) reductase (RXN-22001)
   NADH + 2 an oxidized flavorubredoxin => NAD+ + 2 a reduced flavorubredoxin + H+  (cytosol)
   Genes: ECIAI1_2803

517. anaerobic nitric oxide reductase flavorubredoxin (RXN0-2721)
   2 a reduced flavorubredoxin + 2 nitric oxide + 2 H+ => 2 an oxidized flavorubredoxin + nitrous oxide + H2O  (cytosol)
   Genes: ECIAI1_2802